A KEGG organism pathway
Organism: Mycobacterium leprae Br4923 (Prokaryotes > Bacteria > Actinomycetota > Mycobacterium)
The steps and any description are KEGG's general ones. This genome's genes are matched to them by orthology.
Only part of this genome's gene assignments is listed here.

## Reaction sequence 1
Step 1: D-Fructose 6-phosphate + D-Glyceraldehyde 3-phosphate <=> D-Erythrose 4-phosphate + D-Xylulose 5-phosphate (R01067, EC 2.2.1.1). Catalysed by transketolase: tkt (MLBr00583).
Step 2: D-Erythrose 4-phosphate + D-Fructose 6-phosphate <=> Sedoheptulose 7-phosphate + D-Glyceraldehyde 3-phosphate. Sedoheptulose 7-phosphate + D-Glyceraldehyde 3-phosphate <=> D-Erythrose 4-phosphate + D-Fructose 6-phosphate (R08575, EC 2.2.1.2). Catalysed by transaldolase: tal (MLBr00582).
Step 3: Sedoheptulose 7-phosphate + D-Glyceraldehyde 3-phosphate <=> D-Ribose 5-phosphate + D-Xylulose 5-phosphate (R01641, EC 2.2.1.1). Catalysed by transketolase: tkt.
Step 4: D-Xylulose 5-phosphate <=> D-Ribulose 5-phosphate. D-Ribulose 5-phosphate <=> D-Xylulose 5-phosphate (R01529, EC 5.1.3.1). Catalysed by ribulose-phosphate 3-epimerase: rpe (MLBr00554).
Step 5: D-Ribulose 5-phosphate <=> D-Ribose 5-phosphate. D-Ribose 5-phosphate <=> D-Ribulose 5-phosphate (R01056, EC 5.3.1.6). Catalysed by ribose 5-phosphate isomerase B: MLBr01484.

## Reaction sequence 2 (genes listed for only part of it)
Step 1: beta-D-Glucose 6-phosphate => D-Glucono-1,5-lactone 6-phosphate. Reaction R02736 or R10907.
Step 2: D-Glucono-1,5-lactone 6-phosphate => 6-Phospho-D-gluconate. D-Glucono-1,5-lactone 6-phosphate + H2O <=> 6-Phospho-D-gluconate (R02035, EC 3.1.1.31). Catalysed by 6-phosphogluconolactonase: pgl (MLBr00579).
Step 3: 6-Phospho-D-gluconate => D-Ribulose 5-phosphate. 6-Phospho-D-gluconate + NADP+ <=> D-Ribulose 5-phosphate + CO2 + NADPH + H+ (R01528, EC 1.1.1.44). Catalysed by 6-phosphogluconate dehydrogenase: gnd (MLBr02065). Alternatively: 6-Phospho-D-gluconate + NAD+ <=> D-Ribulose 5-phosphate + CO2 + NADH + H+ (R10221, EC 1.1.1.343). Catalysed by 6-phosphogluconate dehydrogenase: gnd.
Step 4: D-Ribulose 5-phosphate <=> D-Xylulose 5-phosphate. Reaction R01529 (rpe), as in step 4 of reaction sequence 1.
Step 5: From the product of step 3: D-Ribulose 5-phosphate <=> D-Ribose 5-phosphate. Reaction R01056 (MLBr01484), as in step 5 of reaction sequence 1.
Step 6: D-Ribose 5-phosphate + D-Xylulose 5-phosphate <=> Sedoheptulose 7-phosphate + D-Glyceraldehyde 3-phosphate. Reaction R01641 (tkt), as in step 3 of reaction sequence 1.
Step 7: Sedoheptulose 7-phosphate + D-Glyceraldehyde 3-phosphate <=> D-Erythrose 4-phosphate + D-Fructose 6-phosphate. Reaction R08575 (tal), as in step 2 of reaction sequence 1.
Step 8: D-Erythrose 4-phosphate + D-Xylulose 5-phosphate <=> D-Fructose 6-phosphate + D-Glyceraldehyde 3-phosphate. Reaction R01067 (tkt), as in step 1 of reaction sequence 1.
Step 9: D-Fructose 6-phosphate <=> alpha-D-Glucose 6-phosphate. alpha-D-Glucose 6-phosphate <=> D-Fructose 6-phosphate (R13199, EC 5.3.1.9). Catalysed by glucose-6-phosphate isomerase: pgi (MLBr00150).
Step 10: alpha-D-Glucose 6-phosphate <=> beta-D-Glucose 6-phosphate (R02739, EC 5.3.1.9). Catalysed by glucose-6-phosphate isomerase: pgi.

## Reaction sequence 3 (genes listed for only part of it)
Step 1: D-Ribulose 5-phosphate + Formaldehyde <=> D-arabino-Hex-3-ulose 6-phosphate. Reaction R05338.
Step 2: D-arabino-Hex-3-ulose 6-phosphate <=> D-Fructose 6-phosphate. Reaction R05339.
Step 3: D-Fructose 6-phosphate => D-Fructose 1,6-bisphosphate. ATP + D-Fructose 6-phosphate <=> ADP + D-Fructose 1,6-bisphosphate (R00756, EC 2.7.1.11). Catalysed by ATP-dependent phosphofructokinase / diphosphate-dependent phosphofructokinase: pfkA (MLBr01701).
Step 4: D-Fructose 1,6-bisphosphate <=> D-Glyceraldehyde 3-phosphate. D-Fructose 1,6-bisphosphate <=> Glycerone phosphate + D-Glyceraldehyde 3-phosphate (R01068, EC 4.1.2.13). Catalysed by fructose-bisphosphate aldolase, class II: fba (MLBr00286).

## Further reactions
  D-Ribose 5-phosphate <=> 5-Phospho-alpha-D-ribose 1-diphosphate. ATP + D-Ribose 5-phosphate <=> AMP + 5-Phospho-alpha-D-ribose 1-diphosphate (R01049, EC 2.7.6.1). Catalysed by ribose-phosphate pyrophosphokinase: prsA (MLBr00248).
  D-Fructose 6-phosphate <=> D-Fructose 1,6-bisphosphate. Diphosphate + D-Fructose 6-phosphate <=> Orthophosphate + D-Fructose 1,6-bisphosphate (R00764, EC 2.7.1.90). Catalysed by ATP-dependent phosphofructokinase / diphosphate-dependent phosphofructokinase: pfkA.
  D-Fructose 1,6-bisphosphate => D-Fructose 6-phosphate. D-Fructose 1,6-bisphosphate + H2O <=> D-Fructose 6-phosphate + Orthophosphate (R00762, EC 3.1.3.11). Catalysed by fructose-1,6-bisphosphatase II: MLBr01946.
  alpha-D-Glucose 6-phosphate <=> beta-D-Fructose 6-phosphate (R02740, EC 5.3.1.9). Catalysed by glucose-6-phosphate isomerase: pgi.
  2-Deoxy-D-ribose 5-phosphate <=> D-Glyceraldehyde 3-phosphate. 2-Deoxy-D-ribose 5-phosphate <=> D-Glyceraldehyde 3-phosphate + Acetaldehyde (R01066, EC 4.1.2.4). Catalysed by deoxyribose-phosphate aldolase: deoC (MLBr02451).

Name of this pathway: Pentose phosphate pathway - Mycobacterium leprae Br4923
KEGG pathway mlb00030
Class: Metabolism > Carbohydrate metabolism

## Modules complete in this genome
  PRPP biosynthesis, ribose-5P => PRPP (M00005)
  Pentose phosphate pathway, non-oxidative phase, fructose-6P => ribose-5P (M00007)
